Cardiolipin Biosynthesis CL(10:0/16:0/i-18:0/i-18:0) (SMP0600195)

Organism: Rattus norvegicus
Category: Metabolite Pathway / Metabolic
Propagated by homology from SMP0178334

Description:
Cardiolipin (CL) is an important component of the inner mitochondrial membrane where it constitutes about 20% of the total lipid composition. It is essential for the optimal function of numerous enzymes that are involved in mitochondrial energy metabolism (Wikipedia). Cardiolipin biosynthesis occurs mainly in the mitochondria, but there also exists an alternative synthesis route for CDP-diacylglycerol that takes place in the endoplasmic reticulum. This second route may supplement this pathway. All membrane-localized enzymes are coloured dark green in the image. First, dihydroxyacetone phosphate (or glycerone phosphate) from glycolysis is used by the cytosolic enzyme glycerol-3-phosphate dehydrogenase [NAD(+)] to synthesize sn-glycerol 3-phosphate. Second, the mitochondrial outer membrane enzyme glycerol-3-phosphate acyltransferase esterifies an acyl-group to the sn-1 position of sn-glycerol 3-phosphate to form 1-acyl-sn-glycerol 3-phosphate (lysophosphatidic acid or LPA). Third, the enzyme 1-acyl-sn-glycerol-3-phosphate acyltransferase converts LPA into phosphatidic acid (PA or 1,2-diacyl-sn-glycerol 3-phosphate) by esterifying an acyl-group to the sn-2 position of the glycerol backbone. PA is then transferred to the inner mitochondrial membrane to continue cardiolipin synthesis. Fourth, magnesium-dependent phosphatidate cytidylyltransferase catalyzes the conversion of PA into CDP-diacylglycerol. Fifth, CDP-diacylglycerol--glycerol-3-phosphate 3-phosphatidyltransferase synthesizes phosphatidylglycerophosphate (PGP). Sixth, phosphatidylglycerophosphatase and protein-tyrosine phosphatase dephosphorylates PGP to form phosphatidylglycerol (PG). Last, cardiolipin synthase catalyzes the synthesis of cardiolipin by transferring a phosphatidyl group from a second CDP-diacylglycerol to PG. It requires a divalent metal cation cofactor.

References:
PMID 15057822, PMID 22673903, PMID 15489334, PMID 15632090